One subsystem of Generic genome-scale metabolic model of Homo sapiens (saracardoso/Metabolic_Models), a genome-scale metabolic model of Homo sapiens: 19 reactions and 11 genes.

1. HMR_3301, EC 1.3.3.6
   linoleoyl-CoA + O2 -> H2O2 + trans,cis,cis-2,9,12-octadecatrienoyl-CoA  (peroxisome)
   Genes: ACOX3 or ACOX1
   Evidence: PMID 8973539, 10407780, 11356167

2. HMR_3302, EC 4.2.1.17
   H2O + trans,cis,cis-2,9,12-octadecatrienoyl-CoA -> (3S)-3-hydroxylinoleoyl-CoA  (peroxisome)
   Genes: HADHA and EHHADH and ECI1 and ECI2
   Evidence: PMID 9920399, 10407780, 7923814, 9568246

3. HMR_3304, EC 1.1.1.35, 1.1.1.211
   (3S)-3-hydroxylinoleoyl-CoA + NAD+ -> 3-oxolinoleoyl-CoA + H+ + NADH  (peroxisome)
   Genes: ACAA1 and EHHADH and HSD17B4
   Evidence: PMID 7846063

4. HMR_3305, EC 2.3.1.16
   3-oxolinoleoyl-CoA + CoA -> acetyl-CoA + cis,cis-palmito-7,10-dienoyl-CoA  (peroxisome)
   Genes: ACAA1 and MYO5B
   Evidence: PMID 10407780, 9920399, 7923814, 9568246

5. HMR_3306, EC 1.3.3.6
   cis,cis-palmito-7,10-dienoyl-CoA + O2 -> H2O2 + trans,cis,cis-2,7,10-hexadecatrienoyl-CoA  (peroxisome)
   Genes: ACOX3 or ACOX1
   Evidence: PMID 8973539, 10407780, 11356167

6. HMR_3307, EC 4.2.1.17
   H2O + trans,cis,cis-2,7,10-hexadecatrienoyl-CoA -> (3S)-3-hydroxy-cis,cis-palmito-7,10-dienoyl-CoA  (peroxisome)
   Genes: HADHA and EHHADH and ECI1 and ECI2
   Evidence: PMID 9920399, 9568246, 7923814, 10407780, 7775433, 10407780

7. HMR_3309, EC 1.1.1.35, 1.1.1.211
   (3S)-3-hydroxy-cis,cis-palmito-7,10-dienoyl-CoA + NAD+ -> 3-oxo-cis,cis-7,10-hexadecadienoyl-CoA + H+ + NADH  (peroxisome)
   Genes: ACAA1 and EHHADH and HSD17B4
   Evidence: PMID 10407780, 7775433

8. HMR_3310, EC 2.3.1.16
   3-oxo-cis,cis-7,10-hexadecadienoyl-CoA + CoA -> acetyl-CoA + cis,cis-myristo-5,8-dienoyl-CoA  (peroxisome)
   Genes: ACAA1 and MYO5B
   Evidence: PMID 10407780, 9568246, 7923814, 9920399, 7775433, 10407780

9. HMR_3311, EC 1.3.3.6
   cis,cis-myristo-5,8-dienoyl-CoA + O2 -> H2O2 + trans-2-cis,cis-5,8-tetradecatrienoyl-CoA  (peroxisome)
   Genes: ACOX3 or ACOX1
   Evidence: PMID 8973539, 10407780, 11356167

10. HMR_3312, EC 4.2.1.17
   H2O + trans-2-cis,cis-5,8-tetradecatrienoyl-CoA -> 3(S)-hydroxy-(5Z,8Z)-tetradecadienoyl-CoA  (peroxisome)
   Genes: HADHA and EHHADH and ECI1 and ECI2
   Evidence: PMID 9920399, 10407780, 7923814, 9568246

11. HMR_3314, EC 1.1.1.35, 1.1.1.211
   3(S)-hydroxy-(5Z,8Z)-tetradecadienoyl-CoA + NAD+ -> 3-oxo-cis,cis-5,8-tetradecadienoyl-CoA + H+ + NADH  (peroxisome)
   Genes: ACAA1 and EHHADH and HSD17B4
   Evidence: PMID 11451959

12. HMR_3315, EC 2.3.1.16
   3-oxo-cis,cis-5,8-tetradecadienoyl-CoA + CoA -> acetyl-CoA + cis,cis-3,6-dodecadienoyl-CoA  (peroxisome)
   Genes: ACAA1 and MYO5B
   Evidence: PMID 10407780, 9920399, 7923814, 9568246

13. HMR_3316, EC 5.3.3.8
   cis,cis-3,6-dodecadienoyl-CoA -> trans,cis-lauro-2,6-dienoyl-CoA  (peroxisome)
   Genes: HADHA and EHHADH and ECI1 and ECI2
   Evidence: PMID 10407780
   KEGG R04756; MetaNetX MNXR109096

14. HMR_3317, EC 4.2.1.17
   H2O + trans,cis-lauro-2,6-dienoyl-CoA -> (3S)-3-hydroxydodec-cis-6-enoyl-CoA  (peroxisome)
   Genes: HADHA and EHHADH and ECI1 and ECI2
   Evidence: PMID 9920399, 10407780, 7923814, 9568246

15. HMR_3319, EC 1.1.1.35, 1.1.1.211
   (3S)-3-hydroxydodec-cis-6-enoyl-CoA + NAD+ -> 3-oxolaur-6-cis-enoyl-CoA + H+ + NADH  (peroxisome)
   Genes: ACAA1 and EHHADH and HSD17B4

16. HMR_3320, EC 2.3.1.16
   3-oxolaur-6-cis-enoyl-CoA + CoA -> 4-cis-decenoyl-CoA + acetyl-CoA  (peroxisome)
   Genes: ACAA1 and MYO5B
   Evidence: PMID 7923814, 9920399, 10407780, 9568246

17. Acyl Coenzyme A Oxidase, EC 1.3.3.6
   4-cis-decenoyl-CoA -> 2-trans-4-cis-decadienoyl-CoA + 2 H+  (peroxisome)
   Genes: ACOX3 or ACOX1
   Evidence: PMID 8973539, 10407780, 11356167

18. 2, 4-Dienoyl Coenzyme A Reductase (NADPH), EC 1.3.1.34
   2-trans-4-cis-decadienoyl-CoA + H+ + NADH -> NAD+ + trans-3-decenoyl-CoA  (peroxisome)
   Genes: DECR1 or DECR2
   Evidence: PMID 7775433, 11356164
   MetaNetX MNXR124610

19. HMR_3323, EC 5.3.3.8
   (2E)-decenoyl-CoA <-> trans-3-decenoyl-CoA  (peroxisome)
   Genes: HADHA and EHHADH and ECI1 and ECI2

Genes: ACOX3, ACOX1, HADHA, EHHADH, ECI1, ECI2, ACAA1, HSD17B4, MYO5B, DECR1, DECR2

Subsystem: Beta oxidation of di-unsaturated fatty acids (n-6) (peroxisomal)